One subsystem of Rm1021_BL225C (diCenzo-GC/S_meliloti_pSymA_swapping), a genome-scale metabolic model of an organism or community that the file does not name: 3 reactions and 5 genes.
The model file names no subsystems; reactions are grouped by the subsystem or pathway that their identifiers have in BiGG, VMH, KEGG or MetaCyc, so a group may be only a fragment of its pathway.

reaction | equation | compartment | EC | gene rule | PMID
L-Alanine racemase | L-Alanine <=> D-Alanine | cytoplasm | 5.1.1.1 | smc00557 or (smc00557) | -
D-Alanine:2-oxoglutarate aminotransferase | 2-Oxoglutarate + D-Alanine <=> Pyruvate + D-Glutamate | cytoplasm | 2.6.1.21 | (Annotated_BL225C.CDS.10981 or smc01047) or ((smc01047)) | -
D-AlanineD-Alanine ligase (ADP-forming) | ATP + 2 D-Alanine => H+ + Phosphate + ADP + Ala-Ala | cytoplasm | 6.3.2.4 | smc01871 or (smc01871 or (Annotated_BL225C.CDS.11197)) | -

Subsystem: D-Alanine metabolism